Biosynthesis of nucleotide sugars - Erysipelothrix rhusiopathiae Fujisawa
KEGG pathway erh01250
Organism: Erysipelothrix rhusiopathiae Fujisawa (Prokaryotes > Bacteria > other Bacillota > Erysipelothrix)
Derived from the reference map by orthology, which does not show that the pathway is active here.
Class: Pathway map

## UDP-MurNAc biosynthesis, Fru-6P => UDP-MurNAc (module M00995, complete in this genome)
1) D-Fructose 6-phosphate => D-Glucosamine 6-phosphate. L-Glutamine + D-Fructose 6-phosphate <=> L-Glutamate + D-Glucosamine 6-phosphate (R00768, EC 2.6.1.16). Catalysed by glutamine---fructose-6-phosphate transaminase (isomerizing): glmS (ERH_0460).
2) D-Glucosamine 6-phosphate => alpha-D-Glucosamine 1-phosphate. alpha-D-Glucosamine 1-phosphate <=> D-Glucosamine 6-phosphate (R02060, EC 5.4.2.10). Catalysed by phosphoglucosamine mutase: glmM (ERH_0117).
3) alpha-D-Glucosamine 1-phosphate => N-Acetyl-alpha-D-glucosamine 1-phosphate. Acetyl-CoA + alpha-D-Glucosamine 1-phosphate <=> CoA + N-Acetyl-alpha-D-glucosamine 1-phosphate (R05332, EC 2.3.1.157). Catalysed by bifunctional UDP-N-acetylglucosamine pyrophosphorylase / glucosamine-1-phosphate N-acetyltransferase: glmU (ERH_1658).
4) N-Acetyl-alpha-D-glucosamine 1-phosphate => UDP-N-acetyl-alpha-D-glucosamine. UTP + N-Acetyl-alpha-D-glucosamine 1-phosphate <=> Diphosphate + UDP-N-acetyl-alpha-D-glucosamine (R00416, EC 2.7.7.23). Catalysed by bifunctional UDP-N-acetylglucosamine pyrophosphorylase / glucosamine-1-phosphate N-acetyltransferase: glmU.
5) UDP-N-acetyl-alpha-D-glucosamine => UDP-N-acetyl-3-(1-carboxyvinyl)-D-glucosamine. Phosphoenolpyruvate + UDP-N-acetyl-alpha-D-glucosamine <=> UDP-N-acetyl-3-(1-carboxyvinyl)-D-glucosamine + Orthophosphate (R00660, EC 2.5.1.7). Catalysed by UDP-N-acetylglucosamine 1-carboxyvinyltransferase: murA (ERH_1626).
6) UDP-N-acetyl-3-(1-carboxyvinyl)-D-glucosamine => UDP-N-acetylmuramate. UDP-N-acetylmuramate + NAD+ <=> UDP-N-acetyl-3-(1-carboxyvinyl)-D-glucosamine + NADH + H+ (R03191, EC 1.3.1.98). Catalysed by UDP-N-acetylmuramate dehydrogenase: murB (ERH_0523). Alternatively: UDP-N-acetylmuramate + NADP+ <=> UDP-N-acetyl-3-(1-carboxyvinyl)-D-glucosamine + NADPH + H+ (R03192, EC 1.3.1.98). Catalysed by UDP-N-acetylmuramate dehydrogenase: murB.

## UDP-L-FucNAc biosynthesis, UDP-GlcNAc => UDP-L-FucNAc (module M00923, complete in this genome)
1) UDP-N-acetyl-alpha-D-glucosamine => UDP-2-acetamido-2,6-dideoxy-beta-L-arabino-hexos-4-ulose. UDP-N-acetyl-alpha-D-glucosamine <=> UDP-2-acetamido-2,6-dideoxy-beta-L-arabino-hexos-4-ulose + H2O (R09697, EC 4.2.1.115). Catalysed by UDP-N-acetylglucosamine 4,6-dehydratase: capD (ERH_0858).
2) UDP-2-acetamido-2,6-dideoxy-beta-L-arabino-hexos-4-ulose <=> UDP-2-acetamido-2,6-dideoxy-beta-L-lyxo-4-hexulose (R12553, EC 1.1.1.367). Catalysed by UDP-2-acetamido-2,6-beta-L-arabino-hexul-4-ose reductase: ERH_0859.
3) UDP-2-acetamido-2,6-dideoxy-beta-L-lyxo-4-hexulose => UDP-2-acetamido-2,6-dideoxy-beta-L-talose. UDP-2-acetamido-2,6-dideoxy-beta-L-lyxo-4-hexulose + NADPH + H+ <=> UDP-2-acetamido-2,6-dideoxy-beta-L-talose + NADP+ (R12552, EC 1.1.1.367). Catalysed by UDP-2-acetamido-2,6-beta-L-arabino-hexul-4-ose reductase: ERH_0859.
4) UDP-2-acetamido-2,6-dideoxy-beta-L-talose <=> UDP-N-acetyl-beta-L-fucosamine (R10676, EC 5.1.3.28). Catalysed by UDP-N-acetyl-L-fucosamine synthase: wecB (ERH_0860).

## UDP-Glc biosynthesis, Glc => UDP-Glc (module M00549, partly present)
1) alpha-D-Glucose => alpha-D-Glucose 6-phosphate. ATP + alpha-D-Glucose <=> ADP + alpha-D-Glucose 6-phosphate (R01786, EC 2.7.1.2). Catalysed by glucokinase: glk.1 (ERH_0239), glk.2 (ERH_1009).
2) alpha-D-Glucose 6-phosphate => D-Glucose 1-phosphate. D-Glucose 1-phosphate <=> alpha-D-Glucose 6-phosphate (R00959, EC 5.4.2.2). Catalysed by phosphoglucomutase: ERH_1579.
3) D-Glucose 1-phosphate => UDP-glucose. Reaction R00289. No gene is listed for this step.

## Further reactions
  D-Fructose 6-phosphate <=> D-Mannose 6-phosphate. D-Mannose 6-phosphate <=> D-Fructose 6-phosphate (R00772, EC 5.3.1.8). Catalysed by mannose-6-phosphate isomerase: manA (ERH_0240).
  1,6-Anhydro-N-acetyl-beta-muramate => N-Acetylmuramic acid 6-phosphate. ATP + 1,6-Anhydro-N-acetyl-beta-muramate + H2O <=> ADP + N-Acetylmuramic acid 6-phosphate (R12755, EC 2.7.1.170). Catalysed by anhydro-N-acetylmuramic acid kinase: anmK (ERH_0854).
  alpha-D-Galactose => alpha-D-Galactose 1-phosphate. ATP + alpha-D-Galactose <=> ADP + alpha-D-Galactose 1-phosphate (R01092, EC 2.7.1.6). Catalysed by galactokinase: galK (ERH_1082).
  UDP-glucose <=> UDP-alpha-D-galactose (R00291, EC 5.1.3.2). Catalysed by UDP-glucose 4-epimerase: galE (ERH_1365).
  alpha-D-Glucose 6-phosphate <=> D-Fructose 6-phosphate (R13199, EC 5.3.1.9). Catalysed by glucose-6-phosphate isomerase: pgi (ERH_0099).

## Modules complete in this genome
  UDP-L-FucNAc biosynthesis, UDP-GlcNAc => UDP-L-FucNAc (M00923)
  UDP-GlcNAc biosynthesis, prokaryotes, Fru-6P => UDP-GlcNAc (M00909)
  UDP-MurNAc biosynthesis, Fru-6P => UDP-MurNAc (M00995)
